Cardiolipin Biosynthesis CL(18:2(9Z,12Z)/20:5(5Z,8Z,11Z,14Z,17Z)/18:2(9Z,12Z)/20:3(11Z,14Z,17Z)) (PW302118)

Organism: Mus musculus
Category: Metabolic
Propagated by homology from PW220070

Summary:
Cardiolipin (CL) is an important component of the inner mitochondrial membrane where it constitutes about 20% of the total lipid composition. It is essential for the optimal function of numerous enzymes that are involved in mitochondrial energy metabolism (Wikipedia). Cardiolipin biosynthesis occurs mainly in the mitochondria, but there also exists an alternative synthesis route for CDP-diacylglycerol that takes place in the endoplasmic reticulum. This second route may supplement this pathway. All membrane-localized enzymes are coloured dark green in the image. First, dihydroxyacetone phosphate (or glycerone phosphate) from glycolysis is used by the cytosolic enzyme glycerol-3-phosphate dehydrogenase [NAD(+)] to synthesize sn-glycerol 3-phosphate. Second, the mitochondrial outer membrane enzyme glycerol-3-phosphate acyltransferase esterifies an acyl-group to the sn-1 position of sn-glycerol 3-phosphate to form 1-acyl-sn-glycerol 3-phosphate (lysophosphatidic acid or LPA). Third, the enzyme 1-acyl-sn-glycerol-3-phosphate acyltransferase converts LPA into phosphatidic acid (PA or 1,2-diacyl-sn-glycerol 3-phosphate) by esterifying an acyl-group to the sn-2 position of the glycerol backbone. PA is then transferred to the inner mitochondrial membrane to continue cardiolipin synthesis. Fourth, magnesium-dependent phosphatidate cytidylyltransferase catalyzes the conversion of PA into CDP-diacylglycerol. Fifth, CDP-diacylglycerol--glycerol-3-phosphate 3-phosphatidyltransferase synthesizes phosphatidylglycerophosphate (PGP). Sixth, phosphatidylglycerophosphatase and protein-tyrosine phosphatase dephosphorylates PGP to form phosphatidylglycerol (PG). Last, cardiolipin synthase catalyzes the synthesis of cardiolipin by transferring a phosphatidyl group from a second CDP-diacylglycerol to PG. It requires a divalent metal cation cofactor.

Reactions among these elements:
1. Dihydroxyacetone phosphate + NADH => Glycerol 3-phosphate + NAD; catalyst: Glycerol-3-phosphate dehydrogenase [NAD(+)], cytoplasmic (Gpd1)
2. CDP-DG(18:2(9Z,12Z)/20:5(5Z,8Z,11Z,14Z,17Z)) + Glycerol 3-phosphate => PGP(18:2(9Z,12Z)/20:5(5Z,8Z,11Z,14Z,17Z)) + Cytidine monophosphate; catalyst: CDP-diacylglycerol--glycerol-3-phosphate 3-phosphatidyltransferase, mitochondrial
3. Linoleoyl-CoA + Glycerol 3-phosphate => Coenzyme A + LysoPA(18:2(9Z,12Z)/0:0); catalyst: Glycerol-3-phosphate acyltransferase (Gpam), glycerol-3-phosphate acyltransferase
4. LysoPA(18:2(9Z,12Z)/0:0) + Eicosapentaenoyl-CoA => Coenzyme A + PA(18:2(9Z,12Z)/20:5(5Z,8Z,11Z,14Z,17Z)); catalyst: 1-Acyl-sn-glycerol-3-phosphate acyltransferase epsilon

Proteins:
Glycerol-3-phosphate dehydrogenase [NAD(+)], cytoplasmic (Gpd1, P13707); Glycerol-3-phosphate dehydrogenase [NAD(+)], cytoplasmic (Gpd1, Q5DTS5); 1-Acyl-sn-glycerol-3-phosphate acyltransferase epsilon (Agpat5, Q9D1E8); 1-acyl-sn-glycerol-3-phosphate acyltransferase epsilon (Agpat5, Q8CGN6); Phosphatidate cytidylyltransferase 2 (Cds2, Q99L43); Phosphatidate cytidylyltransferase 2 (Cds2, Q6NSU1); CDP-diacylglycerol--glycerol-3-phosphate 3-phosphatidyltransferase, mitochondrial (Pgs1, Q8BHF7); CDP-diacylglycerol--glycerol-3-phosphate 3-phosphatidyltransferase, mitochondrial (Pgs1, Q8R4R7); Phosphatidylglycerophosphatase and protein-tyrosine phosphatase 1 (Ptpmt1, Q66GT5); Phosphatidylglycerophosphatase and protein-tyrosine phosphatase 1 (Ptpmt1, Q9D622); Glycerol-3-phosphate acyltransferase; Cardiolipin synthase

Genes in the diagram:
Gpam, Crls1

Metabolites:
CDP-DG(18:2(9Z,12Z)/20:5(5Z,8Z,11Z,14Z,17Z)); Coenzyme A; Cytidine monophosphate; Cytidine triphosphate; Dihydroxyacetone phosphate; Eicosapentaenoyl-CoA; Glycerol 3-phosphate; Hydrogen Ion; Linoleoyl-CoA; LysoPA(18:2(9Z,12Z)/0:0); NAD; NADH; PA(18:2(9Z,12Z)/20:5(5Z,8Z,11Z,14Z,17Z)); PG(16:0/16:0); PGP(18:2(9Z,12Z)/20:5(5Z,8Z,11Z,14Z,17Z)); Phosphate; Pyrophosphate; Water